Cardiolipin Biosynthesis CL(i-14:0/21:0/24:0/24:0) (SMP0253141)

Organism: Homo sapiens
Category: Metabolite Pathway / Metabolic

Summary:
Cardiolipin (CL) is an important component of the inner mitochondrial membrane where it constitutes about 20% of the total lipid composition. It is essential for the optimal function of numerous enzymes that are involved in mitochondrial energy metabolism (Wikipedia). Cardiolipin biosynthesis occurs mainly in the mitochondria, but there also exists an alternative synthesis route for CDP-diacylglycerol that takes place in the endoplasmic reticulum. This second route may supplement this pathway. All membrane-localized enzymes are coloured dark green in the image. First, dihydroxyacetone phosphate (or glycerone phosphate) from glycolysis is used by the cytosolic enzyme glycerol-3-phosphate dehydrogenase [NAD(+)] to synthesize sn-glycerol 3-phosphate. Second, the mitochondrial outer membrane enzyme glycerol-3-phosphate acyltransferase esterifies an acyl-group to the sn-1 position of sn-glycerol 3-phosphate to form 1-acyl-sn-glycerol 3-phosphate (lysophosphatidic acid or LPA). Third, the enzyme 1-acyl-sn-glycerol-3-phosphate acyltransferase converts LPA into phosphatidic acid (PA or 1,2-diacyl-sn-glycerol 3-phosphate) by esterifying an acyl-group to the sn-2 position of the glycerol backbone. PA is then transferred to the inner mitochondrial membrane to continue cardiolipin synthesis. Fourth, magnesium-dependent phosphatidate cytidylyltransferase catalyzes the conversion of PA into CDP-diacylglycerol. Fifth, CDP-diacylglycerol--glycerol-3-phosphate 3-phosphatidyltransferase synthesizes phosphatidylglycerophosphate (PGP). Sixth, phosphatidylglycerophosphatase and protein-tyrosine phosphatase dephosphorylates PGP to form phosphatidylglycerol (PG). Last, cardiolipin synthase catalyzes the synthesis of cardiolipin by transferring a phosphatidyl group from a second CDP-diacylglycerol to PG. It requires a divalent metal cation cofactor.

References:
PMID 16678169, PMID 21173190, PMID 22409430, PMID 16460752, PMID 24549054, PMID 7772607, PMID 14702039, PMID 17974005